Pathway: Sphingolipid metabolism - Burkholderia cenocepacia J2315
KEGG pathway bcj00600
Organism: Burkholderia cenocepacia J2315 (Prokaryotes > Bacteria > Betaproteobacteria > Burkholderia)
Derived from the reference map by orthology, which does not show that the pathway is active here.
Class: Metabolism > Lipid metabolism

Reactions:
Digalactosylceramide => Galactosylceramide. Digalactosylceramide + H2O <=> Galactosylceramide + D-Galactose (R04019, EC 3.2.1.22). Catalysed by alpha-galactosidase: BCAS0462.
Sulfatide => Galactosylceramide. Sulfatide + H2O <=> Galactosylceramide + Sulfate (R04856, EC 3.1.6.1). Catalysed by arylsulfatase: BCAM0569.
Gangliotriaosylceramide-II3 sulfate => Lactosylceramide sulfate. Gangliotriaosylceramide-II3 sulfate + H2O <=> Lactosylceramide sulfate + N-Acetyl-D-galactosamine (R12963, EC 3.2.1.52). Catalysed by hexosaminidase: BCAL0782.
Globoside => alpha-D-Galactosyl-(1->4)-beta-D-galactosyl-(1->4)-beta-D-glucosyl-(1<->1)-ceramide. alpha-D-Galactosyl-(1->4)-beta-D-galactosyl-(1->4)-beta-D-glucosyl-(1<->1)-ceramide + N-Acetyl-D-galactosamine <=> Globoside + H2O (R04184, EC 3.2.1.52). Catalysed by hexosaminidase: BCAL0782.
alpha-D-Galactosyl-(1->4)-beta-D-galactosyl-(1->4)-beta-D-glucosyl-(1<->1)-ceramide => Lactosylceramide. alpha-D-Galactosyl-(1->4)-beta-D-galactosyl-(1->4)-beta-D-glucosyl-(1<->1)-ceramide + H2O <=> D-Galactose + Lactosylceramide (R03618, EC 3.2.1.22). Catalysed by alpha-galactosidase: BCAS0462.
N-Acetyl-D-galactosaminyl-(N-acetylneuraminyl)-D-galactosyl-D-glucosylceramide => GM3. N-Acetyl-D-galactosaminyl-(N-acetylneuraminyl)-D-galactosyl-D-glucosylceramide + H2O <=> GM3 + N-Acetyl-D-galactosamine (R04586, EC 3.2.1.52). Catalysed by hexosaminidase: BCAL0782.
GA2 => Lactosylceramide. GA2 + H2O <=> Lactosylceramide + N-Acetyl-D-galactosamine (R03492, EC 3.2.1.52). Catalysed by hexosaminidase: BCAL0782.
